One subsystem of AGORA2 Escherichia coli DH1, a genome-scale metabolic model of Escherichia coli DH1, version 2.01: 17 reactions and 24 genes.

1. 5aizc decarboxylase, EC 4.1.1.21
   5-amino-1-(5-phospho-D-ribosyl)imidazole-4-carboxylate + H+ -> 5-amino-1-(5-phospho-D-ribosyl)imidazole + CO2  (cytosol)
   Genes: (ECDH1ME8569_RS02675 and ECDH1ME8569_RS02680) or ECDH1ME8569_RS02675 or ECDH1ME8569_RS02680

2. 5-Hydroxyisourate amidohydrolase
   5-Hydroxyisourate + H2O <-> 5-Hydroxy-2-oxo-4-ureido-2,5-dihydro-1H-imidazole-5-carboxylate + H+  (cytosol)
   Genes: WP_000126534.1 or ECDH1ME8569_RS05360

3. Adenosine Deaminase, EC 3.5.4.4
   Adenosine + H2O + H+ -> Inosine + Ammonium  (cytosol)
   Genes: ECDH1ME8569_RS08335 or WP_000567490.1

4. Purine-Nucleoside Phosphorylase (Inosine), EC 2.4.2.1, 2.4.2.15
   Inosine + phosphate <-> Hypoxanthine + alpha-D-Ribose 1-phosphate  (cytosol)
   Genes: ECDH1ME8569_RS22680 or ECDH1ME8569_RS12425 or (WP_000084573.1 or WP_000224877.1)

5. Purine-Nucleoside Phosphorylase (Deoxyinosine), EC 2.4.2.1, 2.4.2.4
   Deoxyinosine + phosphate <-> 2-Deoxy-D-ribose 1-phosphate + Hypoxanthine  (cytosol)
   Genes: ECDH1ME8569_RS22680 or ECDH1ME8569_RS12425 or (WP_000224877.1 or WP_000084573.1)

6. Purine-Nucleoside Phosphorylase (Deoxyadenosine), EC 2.4.2.1
   2-deoxyadenosine + phosphate <-> 2-Deoxy-D-ribose 1-phosphate + Adenine  (cytosol)
   Genes: ECDH1ME8569_RS22680 or ECDH1ME8569_RS12425 or (WP_000224877.1 or WP_000084573.1)

7. Purine-Nucleoside Phosphorylase (Deoxyguanosine), EC 2.4.2.1, 2.4.2.4
   Deoxyguanosine + phosphate <-> 2-Deoxy-D-ribose 1-phosphate + Guanine  (cytosol)
   Genes: ECDH1ME8569_RS22680 or ECDH1ME8569_RS12425 or (WP_000224877.1 or WP_000084573.1)

8. Guanine Deaminase, EC 3.5.4.3
   Guanine + H2O + H+ -> Ammonium + Xanthine  (cytosol)
   Genes: (ECDH1ME8569_RS14815 or WP_001336279.1) or (ECDH1ME8569_RS08335 or WP_000567490.1)

9. Xanthine phosphoribosyltransferase, reversible, EC 2.4.2.22, 2.4.2.8
   Diphosphate + Xanthosine 5-phosphate <-> 5-Phospho-alpha-D-ribose 1-diphosphate + Xanthine  (cytosol)
   Genes: ECDH1ME8569_RS00635 or ECDH1ME8569_RS01215 or WP_001291990.1

10. Xanthine:NAD+ Oxidoreductase, EC 1.17.1.4
   H2O + NAD+ + Xanthine -> H+ + NADH + Urate  (cytosol)
   Genes: ECDH1ME8569_RS01475 or (ECDH1ME8569_RS14730 and ECDH1ME8569_RS14735 and ECDH1ME8569_RS14740)

11. Purine-Nucleoside Phosphorylase (Guanosine), EC 2.4.2.1, 2.4.2.15
   Guanosine + phosphate <-> Guanine + alpha-D-Ribose 1-phosphate  (cytosol)
   Genes: ECDH1ME8569_RS22680 or ECDH1ME8569_RS12425 or (WP_000084573.1 or WP_000224877.1)

12. Purine nucleoside:orthophosphate ribosyltransferase
   Nebularine + phosphate <-> Purine + alpha-D-Ribose 1-phosphate  (cytosol)
   Genes: WP_000084573.1 or WP_000224877.1

13. adenosine hydrolase, EC 3.2.2.8
   Adenosine + H2O -> Adenine + D-ribose  (cytosol)
   Genes: ECDH1ME8569_RS00145 or ECDH1ME8569_RS11150

14. allantoinase, EC 3.5.2.5
   Allantoin + H2O -> allantoate + H+  (cytosol)
   Genes: ECDH1ME8569_RS02625

15. 5-Nucleotidase (IMP), EC 3.1.3.5, 3.1.3.99
   H2O + IMP -> Inosine + phosphate  (cytosol)
   Genes: ECDH1ME8569_RS02475

16. ureidoglycolate dehydrogenase, EC 1.1.1.154
   NAD+ + (-)-Ureidoglycolate -> H+ + NADH + Oxalureate  (cytosol)
   Genes: ECDH1ME8569_RS02650 or ECDH1ME8569_RS02650

17. (S)-urdglyc[c]:nad[c]P+ oxidoreductase, EC 1.1.1.154
   NADP+ + (-)-Ureidoglycolate <-> H+ + NADPH + Oxalureate  (cytosol)
   Genes: ECDH1ME8569_RS02650 or ECDH1ME8569_RS02650

Subsystem: Purine catabolism